# Metabolic pathways - Burkholderia pseudomallei MSHR511 (part 5 of 11)
KEGG pathway bpsm01100
Organism: Burkholderia pseudomallei MSHR511 (Prokaryotes > Bacteria > Betaproteobacteria > Burkholderia)
Genes are placed on KEGG's reference pathway by orthology. The organism may not use every step.

Cobalamin biosynthesis, anaerobic, uroporphyrinogen III => sirohydrochlorin => cobyrinate a,c-diamide (module M00924, partly present):
6. Cobalt-precorrin 4 <=> Cobalt-precorrin 5A. Cobalt-precorrin 4 + S-Adenosyl-L-methionine <=> Cobalt-precorrin 5A + S-Adenosyl-L-homocysteine (R05810, EC 2.1.1.271). Catalysed by precorrin-4/cobalt-precorrin-4 C11-methyltransferase: cobM (BBQ_1616).
7. Cobalt-precorrin 5A <=> Cobalt-precorrin 5B. Cobalt-precorrin 5A + H2O <=> Cobalt-precorrin 5B + Acetaldehyde (R07772, EC 3.7.1.12). Catalysed by cobalt-precorrin 5A hydrolase: BBQ_1632; cobalt-precorrin 5A hydrolase / cobalt-factor III methyltransferase / precorrin-3B C17-methyltransferase: cobJ.
8. Cobalt-precorrin 5B <=> Cobalt-precorrin 6. Cobalt-precorrin 5B + S-Adenosyl-L-methionine <=> Cobalt-precorrin 6 + S-Adenosyl-L-homocysteine (R07773, EC 2.1.1.195). Catalysed by cobalt-precorrin-5B (C1)-methyltransferase: cbiD (BBQ_1618).
9. Cobalt-precorrin 6 <=> Cobalt-dihydro-precorrin 6. Cobalt-precorrin 6 + NADH + H+ <=> Cobalt-dihydro-precorrin 6 + NAD+ (R05812, EC 1.3.1.106). Catalysed by precorrin-6A/cobalt-precorrin-6A reductase: BBQ_1617.
10. Cobalt-dihydro-precorrin 6 <=> Cobalt-precorrin 7. Cobalt-dihydro-precorrin 6 + S-Adenosyl-L-methionine <=> Cobalt-precorrin 7 + S-Adenosyl-L-homocysteine + CO2 (R07774, EC 2.1.1.196). Catalysed by precorrin-6B C5,15-methyltransferase / cobalt-precorrin-6B C5,C15-methyltransferase: cbiT (BBQ_1619).
11. Cobalt-precorrin 7 <=> Cobalt-precorrin 8. Cobalt-precorrin 7 + S-Adenosyl-L-methionine <=> Cobalt-precorrin 8 + S-Adenosyl-L-homocysteine (R07775, EC 2.1.1.289). Catalysed by precorrin-6B C5,15-methyltransferase / cobalt-precorrin-6B C5,C15-methyltransferase: cbiT.
12. Cobalt-precorrin 8 <=> Cobyrinate (R05814, EC 5.4.99.60). Catalysed by precorrin-8X/cobalt-precorrin-8 methylmutase: BBQ_1621.
13. Cobyrinate <=> Cob(II)yrinate a,c diamide. Cobyrinate + 2 L-Glutamine + 2 ATP + 2 H2O <=> Cob(II)yrinate a,c diamide + 2 L-Glutamate + 2 ADP + 2 Orthophosphate (R05815, EC 6.3.5.11). Catalysed by cobyrinic acid a,c-diamide synthase: BBQ_1634.

Cobalamin biosynthesis, aerobic, uroporphyrinogen III => precorrin 2 => cobyrinate a,c-diamide (module M00925, partly present):
1. Uroporphyrinogen III <=> Precorrin 2. Reaction R03194 (cobA, BBQ_2431), as in step 1 of module M00924.
2. Precorrin 2 <=> Precorrin 3A. S-Adenosyl-L-methionine + Precorrin 2 <=> S-Adenosyl-L-homocysteine + Precorrin 3A + H+ (R03948, EC 2.1.1.130). Catalysed by precorrin-2/cobalt-factor-2 C20-methyltransferase: cobI.
3. Precorrin 3A <=> Precorrin 3B. Precorrin 3A + Oxygen + NADH + H+ <=> Precorrin 3B + NAD+ + H2O (R05217, EC 1.14.13.83). Catalysed by precorrin-3B synthase: cobG (BBQ_1620).
4. Precorrin 3B <=> Precorrin 4. S-Adenosyl-L-methionine + Precorrin 3B <=> S-Adenosyl-L-homocysteine + Precorrin 4 (R05180, EC 2.1.1.131). Catalysed by cobalt-precorrin 5A hydrolase / cobalt-factor III methyltransferase / precorrin-3B C17-methyltransferase: cobJ.
5. Precorrin 4 <=> Precorrin 5. S-Adenosyl-L-methionine + Precorrin 4 <=> S-Adenosyl-L-homocysteine + Precorrin 5 (R05181, EC 2.1.1.133). Catalysed by precorrin-4/cobalt-precorrin-4 C11-methyltransferase: cobM.
6. Precorrin 5 <=> Precorrin 6X. Reaction R05219. No gene is listed for this step.
7. Precorrin 6X <=> Precorrin 6Y. Precorrin 6Y + NADP+ <=> Precorrin 6X + NADPH + H+ (R05150, EC 1.3.1.54). Catalysed by precorrin-6A/cobalt-precorrin-6A reductase: BBQ_1617.
8. Precorrin 6Y <=> Precorrin 8X. 2 S-Adenosyl-L-methionine + Precorrin 6Y <=> 2 S-Adenosyl-L-homocysteine + Precorrin 8X + CO2 (R05149, EC 2.1.1.132). Catalysed by precorrin-6B C5,15-methyltransferase / cobalt-precorrin-6B C5,C15-methyltransferase: cbiT.
9. Precorrin 8X <=> Hydrogenobyrinate (R05177, EC 5.4.99.61). Catalysed by precorrin-8X/cobalt-precorrin-8 methylmutase: BBQ_1621.
10. Hydrogenobyrinate <=> Hydrogenobyrinate a,c diamide. Hydrogenobyrinate + 2 L-Glutamine + 2 ATP + 2 H2O <=> Hydrogenobyrinate a,c diamide + 2 Orthophosphate + 2 L-Glutamate + 2 ADP (R05224, EC 6.3.5.9). Catalysed by cobyrinic acid a,c-diamide synthase: BBQ_1634.
11. Hydrogenobyrinate a,c diamide <=> Cob(II)yrinate a,c diamide. Hydrogenobyrinate a,c diamide + Cobalt ion + ATP + H2O <=> Cob(II)yrinate a,c diamide + Orthophosphate + ADP + H+ (R05227, EC 6.6.1.2). Catalysed by cobaltochelatase CobN: cobN (BBQ_1629).

KDO2-lipid A biosynthesis, Raetz pathway, LpxL-LpxM type (module M00060, partly present):
1. UDP-N-acetyl-alpha-D-glucosamine <=> UDP-3-O-(3-hydroxytetradecanoyl)-N-acetylglucosamine. (3R)-3-Hydroxytetradecanoyl-[acyl-carrier protein] + UDP-N-acetyl-alpha-D-glucosamine <=> Acyl-carrier protein + UDP-3-O-(3-hydroxytetradecanoyl)-N-acetylglucosamine (R04567, EC 2.3.1.129). Catalysed by UDP-N-acetylglucosamine acyltransferase: lpxA (BBQ_1189).
2. UDP-3-O-(3-hydroxytetradecanoyl)-N-acetylglucosamine <=> UDP-3-O-(3-hydroxytetradecanoyl)-D-glucosamine. UDP-3-O-(3-hydroxytetradecanoyl)-N-acetylglucosamine + H2O <=> UDP-3-O-(3-hydroxytetradecanoyl)-D-glucosamine + Acetate (R04587, EC 3.5.1.108). Catalysed by UDP-3-O-[3-hydroxymyristoyl] N-acetylglucosamine deacetylase: lpxC (BBQ_283), BBQ_522.
3. UDP-3-O-(3-hydroxytetradecanoyl)-D-glucosamine <=> UDP-2,3-bis(3-hydroxytetradecanoyl)glucosamine. UDP-3-O-(3-hydroxytetradecanoyl)-D-glucosamine + (3R)-3-Hydroxytetradecanoyl-[acyl-carrier protein] <=> UDP-2,3-bis(3-hydroxytetradecanoyl)glucosamine + Acyl-carrier protein (R04550, EC 2.3.1.191). Catalysed by UDP-3-O-[3-hydroxymyristoyl] glucosamine N-acyltransferase: lpxD (BBQ_1187).
4. UDP-2,3-bis(3-hydroxytetradecanoyl)glucosamine <=> Lipid X. UDP-2,3-bis(3-hydroxytetradecanoyl)glucosamine + H2O <=> UMP + Lipid X (R04549, EC 3.6.1.54). Catalysed by UDP-2,3-diacylglucosamine hydrolase: lpxH (BBQ_1084).
5. UDP-2,3-bis(3-hydroxytetradecanoyl)glucosamine + Lipid X <=> Lipid A disaccharide. UDP-2,3-bis(3-hydroxytetradecanoyl)glucosamine + Lipid X <=> UDP + Lipid A disaccharide (R04606, EC 2.4.1.182). Catalysed by lipid-A-disaccharide synthase: lpxB (BBQ_1190).
6. Lipid A disaccharide <=> 2,3,2'3'-Tetrakis(3-hydroxytetradecanoyl)-D-glucosaminyl-1,6-beta-D-glucosamine 1,4'-bisphosphate. ATP + Lipid A disaccharide <=> ADP + 2,3,2'3'-Tetrakis(3-hydroxytetradecanoyl)-D-glucosaminyl-1,6-beta-D-glucosamine 1,4'-bisphosphate (R04657, EC 2.7.1.130). Catalysed by tetraacyldisaccharide 4'-kinase: lpxK (BBQ_2570).
7. 2,3,2'3'-Tetrakis(3-hydroxytetradecanoyl)-D-glucosaminyl-1,6-beta-D-glucosamine 1,4'-bisphosphate <=> 3-Deoxy-D-manno-octulosonyl-lipid IV(A). 2,3,2'3'-Tetrakis(3-hydroxytetradecanoyl)-D-glucosaminyl-1,6-beta-D-glucosamine 1,4'-bisphosphate + CMP-3-deoxy-D-manno-octulosonate <=> 3-Deoxy-D-manno-octulosonyl-lipid IV(A) + CMP (R04658, EC 2.4.99.12). Catalysed by 3-deoxy-D-manno-octulosonic-acid transferase: BBQ_650.
8. 3-Deoxy-D-manno-octulosonyl-lipid IV(A) <=> KDO2-lipid IVA. 3-Deoxy-D-manno-octulosonyl-lipid IV(A) + CMP-3-deoxy-D-manno-octulosonate <=> KDO2-lipid IVA + CMP (R05074, EC 2.4.99.13). Catalysed by 3-deoxy-D-manno-octulosonic-acid transferase: BBQ_650.
9. KDO2-lipid IVA <=> Lauroyl-KDO2-lipid IV(A). Dodecanoyl-[acyl-carrier protein] + KDO2-lipid IVA <=> Lauroyl-KDO2-lipid IV(A) + Acyl-carrier protein (R05146, EC 2.3.1.241). Catalysed by Kdo2-lipid IVA lauroyltransferase/acyltransferase: BBQ_3220.
10. Lauroyl-KDO2-lipid IV(A) <=> KDO2-lipid A. Reaction R05075. No gene is listed for this step.

Methionine biosynthesis, aspartate => homoserine => methionine (module M00017, partly present):
1. L-Aspartate <=> 4-Phospho-L-aspartate. Reaction R00480 (BBQ_1092), as in step 1 of module M00016.
2. 4-Phospho-L-aspartate <=> L-Aspartate 4-semialdehyde. Reaction R02291 (asd), as in step 2 of module M00016.
3. L-Aspartate 4-semialdehyde <=> L-Homoserine. Reaction R01773 (BBQ_1346), as in step 3 of module M00018. Alternatively: Reaction R01775 (BBQ_1346), as in step 3 of module M00018.
4. L-Homoserine <=> O-Succinyl-L-homoserine. Succinyl-CoA + L-Homoserine <=> CoA + O-Succinyl-L-homoserine (R01777, EC 2.3.1.46). Catalysed by homoserine O-acetyltransferase/O-succinyltransferase: metX (BBQ_3235).
5. O-Succinyl-L-homoserine <=> L-Cystathionine. Reaction R03260. No gene is listed for this step.
6. From the product of step 3: L-Homoserine <=> O-Phospho-L-homoserine. Reaction R01771 (thrB), as in step 4 of module M00018.
7. O-Phospho-L-homoserine <=> L-Cystathionine. Reaction R13363. No gene is listed for this step.
8. L-Cystathionine <=> L-Homocysteine. L-Cystathionine + H2O <=> L-Homocysteine + Ammonia + Pyruvate (R01286, EC 4.4.1.13). Catalysed by cysteine-S-conjugate beta-lyase: metC (BBQ_1413).
9. L-Homocysteine <=> L-Methionine. 5-Methyltetrahydrofolate + L-Homocysteine <=> Tetrahydrofolate + L-Methionine (R00946, EC 2.1.1.13). Catalysed by 5-methyltetrahydrofolate--homocysteine methyltransferase: BBQ_3023, metH (BBQ_3024). Alternatively: 5-Methyltetrahydropteroyltri-L-glutamate + L-Homocysteine <=> Tetrahydropteroyltri-L-glutamate + L-Methionine (R04405, EC 2.1.1.14). Catalysed by 5-methyltetrahydropteroyltriglutamate--homocysteine methyltransferase: metE (BBQ_758).

Reductive citrate cycle (Arnon-Buchanan cycle) (module M00173, partly present):
1. Acetyl-CoA <=> Pyruvate. Reaction R01196 or R10866. No gene is listed for this step.
2. Pyruvate <=> Phosphoenolpyruvate. ATP + Pyruvate + H2O <=> AMP + Phosphoenolpyruvate + Orthophosphate (R00199, EC 2.7.9.2). Catalysed by pyruvate, water dikinase: ppsA (BBQ_1196).
3. Phosphoenolpyruvate <=> Oxaloacetate. Orthophosphate + Oxaloacetate <=> H2O + Phosphoenolpyruvate + CO2 (R00345, EC 4.1.1.31). Catalysed by phosphoenolpyruvate carboxylase: BBQ_2433.
4. Oxaloacetate <=> (S)-Malate. Reaction R00342 (mdh), as in step 10 of module M00009.
5. (S)-Malate <=> Fumarate. Reaction R01082 (BBQ_5820, fumC), as in step 9 of module M00009.
6. Fumarate <=> Succinate. Reaction R02164 (sdhA, BBQ_3843, BBQ_4423, sdhC, sdhD), as in step 8 of module M00009.
7. Succinate <=> Succinyl-CoA. Reaction R00405 (sucD, sucC), as in step 7 of module M00009.
8. Succinyl-CoA <=> 2-Oxoglutarate. Reaction R01197. No gene is listed for this step.
9. 2-Oxoglutarate <=> Isocitrate. Reaction R00267 (icd), as in step 3 of module M00009.
10. Isocitrate <=> cis-Aconitate. Reaction R01900 (acnA), as in step 2 of module M00009.
11. cis-Aconitate <=> Citrate. Reaction R01325 (acnA), as in step 2 of module M00009.
12. Citrate <=> (3S)-Citryl-CoA. Reaction R01322. No gene is listed for this step.
13. (3S)-Citryl-CoA <=> Oxaloacetate + Acetyl-CoA. Reaction R00354. No gene is listed for this step.

Pimeloyl-ACP biosynthesis, BioC-BioH pathway, malonyl-ACP => pimeloyl-ACP (module M00572, partly present):
1. Malonyl-[acyl-carrier protein] <=> Malonyl-[acp] methyl ester. S-Adenosyl-L-methionine + Malonyl-[acyl-carrier protein] <=> S-Adenosyl-L-homocysteine + Malonyl-[acp] methyl ester (R09543, EC 2.1.1.197). Catalysed by malonyl-CoA O-methyltransferase: BBQ_2957.
2. Malonyl-[acp] methyl ester <=> 3-Ketoglutaryl-[acp] methyl ester. Malonyl-[acp] methyl ester + Malonyl-[acyl-carrier protein] <=> 3-Ketoglutaryl-[acp] methyl ester + CO2 + Acyl-carrier protein (R10115, EC 2.3.1.179). Catalysed by 3-oxoacyl-[acyl-carrier-protein] synthase II: fabF.
3. 3-Ketoglutaryl-[acp] methyl ester <=> 3-Hydroxyglutaryl-[acp] methyl ester. 3-Ketoglutaryl-[acp] methyl ester + NADPH + H+ <=> 3-Hydroxyglutaryl-[acp] methyl ester + NADP+ (R10116, EC 1.1.1.100). Catalysed by 3-oxoacyl-[acyl-carrier protein] reductase: BBQ_2295, BBQ_2428, BBQ_4909, BBQ_5271, BBQ_5428, fabG.
4. 3-Hydroxyglutaryl-[acp] methyl ester <=> Enoylglutaryl-[acp] methyl ester. 3-Hydroxyglutaryl-[acp] methyl ester <=> Enoylglutaryl-[acp] methyl ester + H2O (R10117, EC 4.2.1.59). Catalysed by 3-hydroxyacyl-[acyl-carrier-protein] dehydratase: fabZ.
5. Enoylglutaryl-[acp] methyl ester <=> Glutaryl-[acp] methyl ester. Enoylglutaryl-[acp] methyl ester + NADPH + H+ <=> Glutaryl-[acp] methyl ester + NADP+ (R10118, EC 1.3.1.10). Catalysed by enoyl-[acyl-carrier protein] reductase I: fabI, BBQ_5469.
6. Glutaryl-[acp] methyl ester <=> 3-Ketopimeloyl-[acp] methyl ester. Glutaryl-[acp] methyl ester + Malonyl-[acyl-carrier protein] <=> 3-Ketopimeloyl-[acp] methyl ester + CO2 + Acyl-carrier protein (R10119, EC 2.3.1.179). Catalysed by 3-oxoacyl-[acyl-carrier-protein] synthase II: fabF.
7. 3-Ketopimeloyl-[acp] methyl ester <=> 3-Hydroxypimeloyl-[acp] methyl ester. 3-Ketopimeloyl-[acp] methyl ester + NADPH + H+ <=> 3-Hydroxypimeloyl-[acp] methyl ester + NADP+ (R10120, EC 1.1.1.100). Catalysed by 3-oxoacyl-[acyl-carrier protein] reductase: BBQ_2295, BBQ_2428, BBQ_4909, BBQ_5271, BBQ_5428, fabG.
8. 3-Hydroxypimeloyl-[acp] methyl ester <=> Enoylpimeloyl-[acp] methyl ester. 3-Hydroxypimeloyl-[acp] methyl ester <=> Enoylpimeloyl-[acp] methyl ester + H2O (R10121, EC 4.2.1.59). Catalysed by 3-hydroxyacyl-[acyl-carrier-protein] dehydratase: fabZ.
9. Enoylpimeloyl-[acp] methyl ester <=> Pimeloyl-[acyl-carrier protein] methyl ester. Enoylpimeloyl-[acp] methyl ester + NADPH + H+ <=> Pimeloyl-[acyl-carrier protein] methyl ester + NADP+ (R10122, EC 1.3.1.10). Catalysed by enoyl-[acyl-carrier protein] reductase I: fabI, BBQ_5469.
10. Pimeloyl-[acyl-carrier protein] methyl ester <=> Pimeloyl-[acyl-carrier protein]. Reaction R09725. No gene is listed for this step.

Riboflavin biosynthesis, plants and bacteria, GTP => riboflavin/FMN/FAD (module M00125, partly present):
1. GTP <=> 2,5-Diamino-6-(5-phospho-D-ribosylamino)pyrimidin-4(3H)-one. GTP + 4 H2O <=> Formate + 2,5-Diamino-6-(5-phospho-D-ribosylamino)pyrimidin-4(3H)-one + 2 Orthophosphate (R00425, EC 3.5.4.25). Catalysed by GTP cyclohydrolase II: BBQ_5049, ribA (BBQ_5253); 3,4-dihydroxy 2-butanone 4-phosphate synthase / GTP cyclohydrolase II: ribB (BBQ_688).
2. 2,5-Diamino-6-(5-phospho-D-ribosylamino)pyrimidin-4(3H)-one <=> 5-Amino-6-(5'-phosphoribosylamino)uracil. 2,5-Diamino-6-(5-phospho-D-ribosylamino)pyrimidin-4(3H)-one + H2O <=> 5-Amino-6-(5'-phosphoribosylamino)uracil + Ammonia (R03459, EC 3.5.4.26). Catalysed by diaminohydroxyphosphoribosylaminopyrimidine deaminase / 5-amino-6-(5-phosphoribosylamino)uracil reductase: ribD (BBQ_5045), ribD (BBQ_690).
3. 5-Amino-6-(5'-phosphoribosylamino)uracil <=> 5-Amino-6-(5'-phospho-D-ribitylamino)uracil. 5-Amino-6-(5'-phospho-D-ribitylamino)uracil + NADP+ <=> 5-Amino-6-(5'-phosphoribosylamino)uracil + NADPH + H+ (R03458, EC 1.1.1.193). Catalysed by diaminohydroxyphosphoribosylaminopyrimidine deaminase / 5-amino-6-(5-phosphoribosylamino)uracil reductase: ribD.
4. 5-Amino-6-(5'-phospho-D-ribitylamino)uracil <=> 5-Amino-6-(1-D-ribitylamino)uracil. Reaction R07280. No gene is listed for this step.
5. New starting compound: D-Ribulose 5-phosphate <=> L-3,4-Dihydroxybutan-2-one 4-phosphate. D-Ribulose 5-phosphate <=> L-3,4-Dihydroxybutan-2-one 4-phosphate + Formate (R07281, EC 4.1.99.12). Catalysed by 3,4-dihydroxy 2-butanone 4-phosphate synthase: ribB (BBQ_2749); 3,4-dihydroxy 2-butanone 4-phosphate synthase / GTP cyclohydrolase II: ribB.
6. 5-Amino-6-(1-D-ribitylamino)uracil + L-3,4-Dihydroxybutan-2-one 4-phosphate <=> 6,7-Dimethyl-8-(D-ribityl)lumazine. 5-Amino-6-(1-D-ribitylamino)uracil + L-3,4-Dihydroxybutan-2-one 4-phosphate <=> 6,7-Dimethyl-8-(D-ribityl)lumazine + 2 H2O + Orthophosphate (R04457, EC 2.5.1.78). Catalysed by 6,7-dimethyl-8-ribityllumazine synthase: ribH (BBQ_687).
7. 6,7-Dimethyl-8-(D-ribityl)lumazine <=> Riboflavin. 2 6,7-Dimethyl-8-(D-ribityl)lumazine <=> Riboflavin + 5-Amino-6-(1-D-ribitylamino)uracil (R00066, EC 2.5.1.9). Catalysed by riboflavin synthase: ribE (BBQ_689).
8. Riboflavin <=> FMN. ATP + Riboflavin <=> ADP + FMN (R00549, EC 2.7.1.26). Catalysed by riboflavin kinase / FMN adenylyltransferase: ribF (BBQ_2538).
9. FMN <=> FAD. ATP + FMN <=> Diphosphate + FAD (R00161, EC 2.7.7.2). Catalysed by riboflavin kinase / FMN adenylyltransferase: ribF.

C5 isoprenoid biosynthesis, non-mevalonate pathway (module M00096, partly present):
1. D-Glyceraldehyde 3-phosphate + Pyruvate <=> 1-Deoxy-D-xylulose 5-phosphate. Pyruvate + D-Glyceraldehyde 3-phosphate <=> 1-Deoxy-D-xylulose 5-phosphate + CO2 (R05636, EC 2.2.1.7). Catalysed by 1-deoxy-D-xylulose-5-phosphate synthase: dxs (BBQ_4374).
2. 1-Deoxy-D-xylulose 5-phosphate <=> 2-C-Methyl-D-erythritol 4-phosphate. 2-C-Methyl-D-erythritol 4-phosphate + NADP+ <=> 1-Deoxy-D-xylulose 5-phosphate + NADPH + H+ (R05688, EC 1.1.1.267). Catalysed by 1-deoxy-D-xylulose-5-phosphate reductoisomerase: dxr (BBQ_1183).
3. 2-C-Methyl-D-erythritol 4-phosphate <=> 4-(Cytidine 5'-diphospho)-2-C-methyl-D-erythritol. 2-C-Methyl-D-erythritol 4-phosphate + CTP <=> 4-(Cytidine 5'-diphospho)-2-C-methyl-D-erythritol + Diphosphate (R05633, EC 2.7.7.60). Catalysed by 2-C-methyl-D-erythritol 4-phosphate cytidylyltransferase: ispD (BBQ_1239).
4. 4-(Cytidine 5'-diphospho)-2-C-methyl-D-erythritol <=> 2-Phospho-4-(cytidine 5'-diphospho)-2-C-methyl-D-erythritol. 4-(Cytidine 5'-diphospho)-2-C-methyl-D-erythritol + ATP <=> 2-Phospho-4-(cytidine 5'-diphospho)-2-C-methyl-D-erythritol + ADP (R05634, EC 2.7.1.148). Catalysed by 4-diphosphocytidyl-2-C-methyl-D-erythritol kinase: ispE (BBQ_2882).
5. 2-Phospho-4-(cytidine 5'-diphospho)-2-C-methyl-D-erythritol <=> 2-C-Methyl-D-erythritol 2,4-cyclodiphosphate. 2-Phospho-4-(cytidine 5'-diphospho)-2-C-methyl-D-erythritol <=> 2-C-Methyl-D-erythritol 2,4-cyclodiphosphate + CMP (R05637, EC 4.6.1.12). Catalysed by 2-C-methyl-D-erythritol 2,4-cyclodiphosphate synthase: ispF (BBQ_1240).
6. 2-C-Methyl-D-erythritol 2,4-cyclodiphosphate <=> 1-Hydroxy-2-methyl-2-butenyl 4-diphosphate. 2-C-Methyl-D-erythritol 2,4-cyclodiphosphate + 2 Reduced ferredoxin <=> 1-Hydroxy-2-methyl-2-butenyl 4-diphosphate + H2O + 2 Oxidized ferredoxin (R08689, EC 1.17.7.1). Catalysed by (E)-4-hydroxy-3-methylbut-2-enyl-diphosphate synthase: ispG (BBQ_1383). Alternatively: 1-Hydroxy-2-methyl-2-butenyl 4-diphosphate + H2O + Oxidized flavodoxin <=> 2-C-Methyl-D-erythritol 2,4-cyclodiphosphate + Reduced flavodoxin (R10859, EC 1.17.7.3). Catalysed by (E)-4-hydroxy-3-methylbut-2-enyl-diphosphate synthase: ispG.
7. 1-Hydroxy-2-methyl-2-butenyl 4-diphosphate <=> Isopentenyl diphosphate. 1-Hydroxy-2-methyl-2-butenyl 4-diphosphate + 2 Reduced ferredoxin + 2 H+ <=> Isopentenyl diphosphate + 2 Oxidized ferredoxin + H2O (R05884, EC 1.17.7.4). Catalysed by 4-hydroxy-3-methylbut-2-en-1-yl diphosphate reductase: ispH (BBQ_2526), ispH (BBQ_3943).
8. Isopentenyl diphosphate <=> Dimethylallyl diphosphate. Reaction R01123. No gene is listed for this step.

Heme biosynthesis, bacteria, glutamyl-tRNA => coproporphyrin III => heme (module M00926, partly present):
1. L-Glutamyl-tRNA(Glu) <=> (S)-4-Amino-5-oxopentanoate. Reaction R04109 (hemA), as in step 2 of module M00121.
2. (S)-4-Amino-5-oxopentanoate <=> 5-Aminolevulinate. Reaction R02272 (BBQ_3940, hemL), as in step 3 of module M00121.
3. 5-Aminolevulinate <=> Porphobilinogen. Reaction R00036 (BBQ_110), as in step 4 of module M00121.
4. Porphobilinogen <=> Hydroxymethylbilane. Reaction R00084 (hemC), as in step 5 of module M00121.
5. Hydroxymethylbilane <=> Uroporphyrinogen III. Reaction R03165 (BBQ_2431), as in step 6 of module M00121.
6. Uroporphyrinogen III <=> Coproporphyrinogen III. Reaction R03197 (hemE), as in step 7 of module M00121.
7. Coproporphyrinogen III <=> Coproporphyrin III. Coproporphyrinogen III + 3 Oxygen <=> Coproporphyrin III + 3 Hydrogen peroxide (R04178, EC 1.3.3.15). Catalysed by protoporphyrinogen/coproporphyrinogen III oxidase: BBQ_4882.
8. Coproporphyrin III <=> Fe-coproporphyrin III. Fe-coproporphyrin III + 2 H+ <=> Coproporphyrin III + Fe2+ (R11329, EC 4.99.1.9). Catalysed by protoporphyrin/coproporphyrin ferrochelatase: hemH.
9. Fe-coproporphyrin III <=> Heme. Reaction R11522. No gene is listed for this step.

Phenylacetate degradation, phenylaxetate => acetyl-CoA/succinyl-CoA (module M00878, partly present):
1. Phenylacetic acid <=> Phenylacetyl-CoA. ATP + Phenylacetic acid + CoA <=> AMP + Diphosphate + Phenylacetyl-CoA (R02539, EC 6.2.1.30). Catalysed by phenylacetate-CoA ligase: paaF (BBQ_251), BBQ_5437.
2. Phenylacetyl-CoA <=> 2-(1,2-Epoxy-1,2-dihydrophenyl)acetyl-CoA. Phenylacetyl-CoA + Oxygen + NADPH + H+ <=> 2-(1,2-Epoxy-1,2-dihydrophenyl)acetyl-CoA + H2O + NADP+ (R09838, EC 1.14.13.149). Catalysed by ring-1,2-phenylacetyl-CoA epoxidase subunit PaaA: BBQ_53; ring-1,2-phenylacetyl-CoA epoxidase subunit PaaB: BBQ_52; ring-1,2-phenylacetyl-CoA epoxidase subunit PaaC: BBQ_51; ring-1,2-phenylacetyl-CoA epoxidase subunit PaaD: paaJ (BBQ_50); ring-1,2-phenylacetyl-CoA epoxidase subunit PaaE: BBQ_49.
3. 2-(1,2-Epoxy-1,2-dihydrophenyl)acetyl-CoA <=> 2-Oxepin-2(3H)-ylideneacetyl-CoA (R09837, EC 5.3.3.18). Catalysed by 2-(1,2-epoxy-1,2-dihydrophenyl)acetyl-CoA isomerase: paaB (BBQ_253), BBQ_5440.
4. 2-Oxepin-2(3H)-ylideneacetyl-CoA <=> 3-Oxo-5,6-dehydrosuberyl-CoA semialdehyde. Reaction R09836. No gene is listed for this step.
5. 3-Oxo-5,6-dehydrosuberyl-CoA semialdehyde <=> 3-Oxo-5,6-dehydrosuberyl-CoA. Reaction R09820. No gene is listed for this step.
6. 3-Oxo-5,6-dehydrosuberyl-CoA <=> 5-Carboxy-2-pentenoyl-CoA. 3-Oxo-5,6-dehydrosuberyl-CoA + CoA <=> 5-Carboxy-2-pentenoyl-CoA + Acetyl-CoA (R09839, EC 2.3.1.223). Catalysed by 2-(1,2-epoxy-1,2-dihydrophenyl)acetyl-CoA isomerase: paaB, BBQ_5440.
7. 5-Carboxy-2-pentenoyl-CoA <=> (3S)-3-Hydroxyadipyl-CoA. 5-Carboxy-2-pentenoyl-CoA + H2O <=> (3S)-3-Hydroxyadipyl-CoA (R06942, EC 4.2.1.17). Catalysed by enoyl-CoA hydratase: BBQ_256; 3-hydroxyacyl-CoA dehydrogenase / enoyl-CoA hydratase / 3-hydroxybutyryl-CoA epimerase: BBQ_3341.
8. (3S)-3-Hydroxyadipyl-CoA <=> 3-Oxoadipyl-CoA. (3S)-3-Hydroxyadipyl-CoA + NAD+ <=> 3-Oxoadipyl-CoA + NADH + H+ (R06941, EC 1.1.1.35). Catalysed by 3-hydroxyacyl-CoA dehydrogenase / enoyl-CoA hydratase / 3-hydroxybutyryl-CoA epimerase: BBQ_3341.
9. 3-Oxoadipyl-CoA <=> Succinyl-CoA. Succinyl-CoA + Acetyl-CoA <=> CoA + 3-Oxoadipyl-CoA (R00829, EC 2.3.1.16). Catalysed by acetyl-CoA acyltransferase: BBQ_2777.

NAD biosynthesis, tryptophan => quinolinate => NAD (module M00912, partly present):
1. L-Tryptophan <=> L-Formylkynurenine. L-Tryptophan + Oxygen <=> L-Formylkynurenine (R00678, EC 1.13.11.11). Catalysed by tryptophan 2,3-dioxygenase: kynA (BBQ_2602).
2. L-Formylkynurenine <=> L-Kynurenine. L-Formylkynurenine + H2O <=> Formate + L-Kynurenine (R01959, EC 3.5.1.9). Catalysed by arylformamidase: BBQ_1933; arylformamidase: kynB (BBQ_2600).
3. L-Kynurenine <=> 3-Hydroxy-L-kynurenine. Reaction R01960. No gene is listed for this step.
4. 3-Hydroxy-L-kynurenine <=> 3-Hydroxyanthranilate. 3-Hydroxy-L-kynurenine + H2O <=> 3-Hydroxyanthranilate + L-Alanine (R02668, EC 3.7.1.3). Catalysed by kynureninase: kynU (BBQ_2601).
5. 3-Hydroxyanthranilate <=> 2-Amino-3-carboxymuconate semialdehyde. Reaction R02665. No gene is listed for this step.
6. 2-Amino-3-carboxymuconate semialdehyde <=> Quinolinate. Quinolinate + H2O <=> 2-Amino-3-carboxymuconate semialdehyde (R04293). Non-enzymatic.
7. Quinolinate <=> Nicotinate D-ribonucleotide. Reaction R03348 (nadC), as in step 3 of module M00115.
8. Nicotinate D-ribonucleotide <=> Deamino-NAD+. Reaction R03005 (BBQ_2300), as in step 4 of module M00115.
9. Deamino-NAD+ <=> NAD+. Reaction R00189 (nadE), as in step 5 of module M00115. Alternatively: Reaction R00257 (nadE), as in step 5 of module M00115.

De novo pyrimidine biosynthesis, glutamine (+ PRPP) => UMP (module M00051, partly present):
1. L-Glutamine <=> Carbamoyl phosphate. 2 ATP + L-Glutamine + HCO3- + H2O <=> 2 ADP + Orthophosphate + L-Glutamate + Carbamoyl phosphate (R00575, EC 6.3.5.5). Catalysed by carbamoyl-phosphate synthase large subunit: carB (BBQ_2091); carbamoyl-phosphate synthase small subunit: carA (BBQ_2093).
2. Carbamoyl phosphate <=> N-Carbamoyl-L-aspartate. Carbamoyl phosphate + L-Aspartate <=> Orthophosphate + N-Carbamoyl-L-aspartate (R01397, EC 2.1.3.2). Catalysed by aspartate carbamoyltransferase catalytic subunit: pyrB (BBQ_4964), pyrB (BBQ_623).
3. N-Carbamoyl-L-aspartate <=> (S)-Dihydroorotate. (S)-Dihydroorotate + H2O <=> N-Carbamoyl-L-aspartate (R01993, EC 3.5.2.3). Catalysed by dihydroorotase: pyrC (BBQ_392), pyrC (BBQ_624).
4. (S)-Dihydroorotate <=> Orotate. (S)-Dihydroorotate + Quinone <=> Orotate + Hydroquinone (R01868, EC 1.3.5.2). Catalysed by dihydroorotate dehydrogenase: pyrD (BBQ_1733).
5. Orotate + 5-Phospho-alpha-D-ribose 1-diphosphate <=> Orotidine 5'-phosphate. Orotidine 5'-phosphate + Diphosphate <=> Orotate + 5-Phospho-alpha-D-ribose 1-diphosphate (R01870, EC 2.4.2.10). Catalysed by orotate phosphoribosyltransferase: pyrE (BBQ_40).
6. Orotidine 5'-phosphate <=> UMP. Orotidine 5'-phosphate <=> UMP + CO2 (R00965, EC 4.1.1.23). Catalysed by orotidine-5'-phosphate decarboxylase: pyrF (BBQ_342).

Thiamine biosynthesis, prokaryotes, AIR (+ DXP/glycine) => TMP/TPP (module M00895, partly present):
1. Sulfur-carrier protein <=> Adenylyl-[sulfur-carrier protein]. Reaction R07459. No gene is listed for this step.
2. Adenylyl-[sulfur-carrier protein] <=> Thiocarboxy-[sulfur-carrier protein]. Reaction R07461. No gene is listed for this step.
3. New starting compound: Glycine <=> Iminoglycine. Glycine + Oxygen <=> Iminoglycine + Hydrogen peroxide (R07463, EC 1.4.3.19). Catalysed by glycine oxidase: BBQ_140.
4. 1-Deoxy-D-xylulose 5-phosphate + Iminoglycine + Thiocarboxy-[sulfur-carrier protein] <=> 2-[(2R,5Z)-2-Carboxy-4-methylthiazol-5(2H)-ylidene]ethyl phosphate. 1-Deoxy-D-xylulose 5-phosphate + Iminoglycine + Thiocarboxy-[sulfur-carrier protein] <=> 2-[(2R,5Z)-2-Carboxy-4-methylthiazol-5(2H)-ylidene]ethyl phosphate + Sulfur-carrier protein + 2 H2O (R10247, EC 2.8.1.10). Catalysed by thiazole synthase: BBQ_142.
5. 2-[(2R,5Z)-2-Carboxy-4-methylthiazol-5(2H)-ylidene]ethyl phosphate <=> 2-(2-Carboxy-4-methylthiazol-5-yl)ethyl phosphate. Reaction R09977. No gene is listed for this step.
6. New starting compound: Aminoimidazole ribotide <=> 4-Amino-2-methyl-5-(phosphooxymethyl)pyrimidine. Aminoimidazole ribotide + S-Adenosyl-L-methionine <=> 4-Amino-2-methyl-5-(phosphooxymethyl)pyrimidine + 5'-Deoxyadenosine + L-Methionine + Formate + CO (R03472, EC 4.1.99.17). Catalysed by phosphomethylpyrimidine synthase: thiC (BBQ_2160).
7. 4-Amino-2-methyl-5-(phosphooxymethyl)pyrimidine <=> 4-Amino-5-hydroxymethyl-2-methylpyrimidine diphosphate. Reaction R04509 (thiD, BBQ_617), as in step 3 of module M00899.
8. 4-Amino-5-hydroxymethyl-2-methylpyrimidine diphosphate + 2-(2-Carboxy-4-methylthiazol-5-yl)ethyl phosphate <=> Thiamin monophosphate. 4-Amino-5-hydroxymethyl-2-methylpyrimidine diphosphate + 2-(2-Carboxy-4-methylthiazol-5-yl)ethyl phosphate <=> Thiamin monophosphate + Diphosphate + CO2 (R10712, EC 2.5.1.3). Catalysed by thiamine-phosphate pyrophosphorylase: thiE, BBQ_4337.
9. Thiamin monophosphate <=> Thiamin diphosphate. ATP + Thiamin monophosphate <=> ADP + Thiamin diphosphate (R00617, EC 2.7.4.16). Catalysed by thiamine-monophosphate kinase: thiL (BBQ_345).

Pyridoxal phosphate biosynthesis, erythrose-4P => pyridoxal-P (module M00124, partly present):
1. D-Erythrose 4-phosphate <=> 4-Phospho-D-erythronate. Reaction R01825. No gene is listed for this step.
2. 4-Phospho-D-erythronate <=> 2-Oxo-3-hydroxy-4-phosphobutanoate. Reaction R04210. No gene is listed for this step.
3. 2-Oxo-3-hydroxy-4-phosphobutanoate <=> O-Phospho-4-hydroxy-L-threonine. O-Phospho-4-hydroxy-L-threonine + 2-Oxoglutarate <=> 2-Oxo-3-hydroxy-4-phosphobutanoate + L-Glutamate (R05085, EC 2.6.1.52). Catalysed by phosphoserine aminotransferase: serC.
4. O-Phospho-4-hydroxy-L-threonine <=> 2-Amino-3-oxo-4-phosphonooxybutyrate. O-Phospho-4-hydroxy-L-threonine + NAD+ <=> 2-Amino-3-oxo-4-phosphonooxybutyrate + NADH + H+ (R05681, EC 1.1.1.262). Catalysed by 4-hydroxythreonine-4-phosphate dehydrogenase: pdxA (BBQ_2767).
5. 2-Amino-3-oxo-4-phosphonooxybutyrate <=> 3-Amino-2-oxopropyl phosphate. 2-Amino-3-oxo-4-phosphonooxybutyrate <=> 3-Amino-2-oxopropyl phosphate + CO2 (R07406, EC 1.1.1.262). Catalysed by 4-hydroxythreonine-4-phosphate dehydrogenase: pdxA.
6. 3-Amino-2-oxopropyl phosphate <=> Pyridoxine phosphate. 3-Amino-2-oxopropyl phosphate + 1-Deoxy-D-xylulose 5-phosphate <=> Pyridoxine phosphate + Orthophosphate + 2 H2O (R05838, EC 2.6.99.2). Catalysed by pyridoxine 5-phosphate synthase: pdxJ (BBQ_881).
7. Pyridoxine phosphate <=> Pyridoxal phosphate. Pyridoxine phosphate + Oxygen <=> Hydrogen peroxide + Pyridoxal phosphate (R00278, EC 1.4.3.5). Catalysed by pyridoxamine 5'-phosphate oxidase: pdxH (BBQ_2594).

Denitrification, nitrate => nitrogen (module M00529, partly present):
1. Nitrate <=> Nitrite. Reaction R00798 (BBQ_1003, BBQ_5010, narH, BBQ_2895, narI), as in step 1 of module M00531.
2. Nitrite <=> Nitric oxide. Nitric oxide + H2O + Ferricytochrome c <=> Nitrite + Ferrocytochrome c + H+ (R00783, EC 1.7.2.1). Catalysed by nitrite reductase (NO-forming): nirK (BBQ_4659), BBQ_4696. Alternatively: Nitric oxide + H2O + Oxidized azurin <=> Nitrite + Reduced azurin + H+ (R00785, EC 1.7.2.1). Catalysed by nitrite reductase (NO-forming): nirK, BBQ_4696.
3. Nitric oxide <=> Nitrous oxide. 2 Nitric oxide + 2 Ferrocytochrome c + 2 H+ <=> Nitrous oxide + 2 Ferricytochrome c + H2O (R00294, EC 1.7.2.5). Catalysed by nitric oxide reductase subunit B: BBQ_4697, BBQ_960.
4. Nitrous oxide <=> Nitrogen. Nitrogen + 2 Ferricytochrome c + H2O <=> Nitrous oxide + 2 Ferrocytochrome c + 2 H+ (R02804, EC 1.7.2.4). Catalysed by nitrous-oxide reductase: nosZ (BBQ_1486).

Purine degradation, xanthine => urea (module M00546, partly present):
1. Xanthine <=> Urate. Reaction R02103 (xdhA, xdhB), as in step 7 of module M00958.
